A KEGG organism pathway
Organism: Candidatus Liberibacter asiaticus Ishi-1 (Prokaryotes > Bacteria > Alphaproteobacteria > Liberibacter)
Projected from a reference pathway through KEGG orthologs, so not all of it need apply to this organism.
Only part of this genome's gene assignments is listed here.

Interactions and regulation (reference wiring, genes placed by orthology):
- beta-Lactam antibiotics inhibits mrcA and CGUJ_05025 [ftsI].

Genes:
- CGUJ_05025: penicillin-binding transmembrane protein [K03587; EC 3.4.16.4]
- mrcA (CGUJ_03195): penicillin binding peptidoglycan synthetase protein [K05366; EC 2.4.99.28, 3.4.16.4]

The pathway described above: beta-Lactam resistance - Candidatus Liberibacter asiaticus Ishi-1
KEGG pathway lat01501
Class: Human Diseases > Drug resistance: antimicrobial

The beta-lactam antibiotics are the most widely used group of antibiotics, which exert their effect by interfering with the structural crosslinking of peptidoglycans in bacterial cell walls. Over the past decades, a rapid increase in the number of beta-lactam-resistant clinical isolates is observed. Bacterial resistance to beta-lactam antibiotics can be achieved by any of the following strategies: producing inactivating enzymes called beta-lactamases, altering the beta-lactam targets of penicillin-binding proteins (PBPs), reducing transport of beta-lactams into the periplasmic space via changes in porins, and using the mechanisms for exclusion of beta-lactams by way of efflux pumps. Resistance may result from intrinsic properties of organisms, through gene mutations, and through plasmid- and transposon-specified genes.
